# Metabolic pathways - Vibrio sp. EJY3 (part 8 of 10)
KEGG pathway vej01100
Organism: Vibrio sp. EJY3 (Prokaryotes > Bacteria > other Gammaproteobacteria > Vibrio)
Genes are placed on KEGG's reference pathway by orthology. The organism may not use every step.

## Further reactions
- (S)-3-Methyl-2-oxopentanoic acid <=> [Dihydrolipoyllysine-residue (2-methylpropanoyl)transferase] S-(2-methylbutanoyl)dihydrolipoyllysine. (S)-3-Methyl-2-oxopentanoic acid + Enzyme N6-(lipoyl)lysine <=> [Dihydrolipoyllysine-residue (2-methylpropanoyl)transferase] S-(2-methylbutanoyl)dihydrolipoyllysine + CO2 (R04225, EC 1.2.4.4). Catalysed by 2-oxoisovalerate dehydrogenase E1 component subunit alpha: VEJY3_20326; 2-oxoisovalerate dehydrogenase E1 component subunit beta: VEJY3_20331; 2-oxoisovalerate dehydrogenase E1 component: VEJY3_20381.
- (S)-2-Methylbutanoyl-CoA <=> [Dihydrolipoyllysine-residue (2-methylpropanoyl)transferase] S-(2-methylbutanoyl)dihydrolipoyllysine. (S)-2-Methylbutanoyl-CoA + Enzyme N6-(dihydrolipoyl)lysine <=> CoA + [Dihydrolipoyllysine-residue (2-methylpropanoyl)transferase] S-(2-methylbutanoyl)dihydrolipoyllysine (R03174, EC 2.3.1.168). Catalysed by 2-oxoisovalerate dehydrogenase E2 component (dihydrolipoyl transacylase): VEJY3_20336.
- D-Fructose <=> D-Fructose 6-phosphate. ATP + D-Fructose <=> ADP + D-Fructose 6-phosphate (R00760, EC 2.7.1.4). Catalysed by fructokinase: VEJY3_06220.
- D-Fructose 1-phosphate <=> Glycerone phosphate. D-Fructose 1-phosphate <=> Glycerone phosphate + D-Glyceraldehyde (R02568, EC 4.1.2.13). Catalysed by fructose-bisphosphate aldolase, class II: VEJY3_13380.
- D-Fructose 1-phosphate <=> D-Fructose 1,6-bisphosphate. ATP + D-Fructose 1-phosphate <=> ADP + D-Fructose 1,6-bisphosphate (R13203, EC 2.7.1.56). Catalysed by 1-phosphofructokinase: VEJY3_08935, VEJY3_20166.
- D-Fructose <=> D-Fructose 1-phosphate. Protein N(pi)-phospho-L-histidine + D-Fructose <=> Protein histidine + D-Fructose 1-phosphate (R03232, EC 2.7.1.202). Catalysed by fructose PTS system EIIBC or EIIC component: VEJY3_20171.
- alpha-D-Glucose <=> beta-D-Glucose (R01602, EC 5.1.3.3). Catalysed by aldose 1-epimerase: VEJY3_09455, VEJY3_22611, galM.
- beta-D-Glucose <=> beta-D-Glucose 6-phosphate. ATP + beta-D-Glucose <=> ADP + beta-D-Glucose 6-phosphate (R01600, EC 2.7.1.2). Catalysed by glucokinase: glk.
- alpha-D-Glucose 6-phosphate <=> alpha-D-Glucose. Protein N(pi)-phospho-L-histidine + D-Glucose <=> Protein histidine + alpha-D-Glucose 6-phosphate (R02738, EC 2.7.1.199). Catalysed by sugar PTS system EIIA component: VEJY3_03605; glucose PTS system EIICB or EIICBA component: VEJY3_10635; glucose PTS system EIICBA or EIICB component: VEJY3_10645.
- CTP <=> CMP. CTP + H2O <=> CMP + Diphosphate (R00515, EC 3.6.1.9, 3.6.1.-). Catalysed by nucleoside triphosphate diphosphatase: mazG; nucleoside triphosphate pyrophosphatase: VEJY3_13780.
- CMP <=> Cytosine. CMP + H2O <=> Cytosine + D-Ribose 5-phosphate (R00510, EC 3.2.2.10). Catalysed by pyrimidine/purine-5'-nucleotide nucleosidase: VEJY3_03215.
- CMP <=> Cytidine. CMP + H2O <=> Cytidine + Orthophosphate (R00511, EC 3.1.3.5, 3.1.3.-). Catalysed by 5'-nucleotidase: VEJY3_20006; 5'/3'-nucleotidase: surE, VEJY3_20526; pyrimidine 5'-nucleotidase: VEJY3_16506; 5'-nucleotidase / UDP-sugar diphosphatase: ushA, VEJY3_05835.
- Cytidine <=> Uridine. Cytidine + H2O <=> Uridine + Ammonia (R01878, EC 3.5.4.5). Catalysed by cytidine deaminase: VEJY3_06260.
- Uracil <=> Cytosine. Cytosine + H2O <=> Uracil + Ammonia (R00974, EC 3.5.4.1). Catalysed by cytosine/creatinine deaminase: VEJY3_16491.
- Cytidine <=> Cytosine. Cytidine + Orthophosphate <=> Cytosine + alpha-D-Ribose 1-phosphate (R02296, EC 2.4.2.2). Catalysed by purine/pyrimidine-nucleoside phosphorylase: VEJY3_15961.
- CMP <=> Cytidine. ATP + Cytidine <=> ADP + CMP (R00513, EC 2.7.1.48). Catalysed by uridine kinase: VEJY3_10750.
- CMP <=> Cytidine. UTP + Cytidine <=> UDP + CMP (R00516). Catalysed by uridine kinase: VEJY3_10750.
- CMP <=> Cytidine. GTP + Cytidine <=> GDP + CMP (R00517, EC 2.7.1.48). Catalysed by uridine kinase: VEJY3_10750.
- CMP <=> Cytidine. dATP + Cytidine <=> dADP + CMP (R01548). Catalysed by uridine kinase: VEJY3_10750.
- CMP <=> Cytidine. dGTP + Cytidine <=> dGDP + CMP (R02091). Catalysed by uridine kinase: VEJY3_10750.
- CMP <=> Cytidine. dCTP + Cytidine <=> dCDP + CMP (R02371). Catalysed by uridine kinase: VEJY3_10750.
- CMP <=> Cytidine. dUTP + Cytidine <=> dUDP + CMP (R02372). Catalysed by uridine kinase: VEJY3_10750.
- CDP <=> CMP. ATP + CMP <=> ADP + CDP (R00512, EC 2.7.4.25). Catalysed by CMP/dCMP kinase: cmk (VEJY3_10565).
- dUDP <=> dUMP. ATP + dUMP <=> ADP + dUDP (R02098, EC 2.7.4.9). Catalysed by dTMP kinase: tmk.
- dUMP <=> dCMP. dCMP + H2O <=> dUMP + Ammonia (R01663, EC 3.5.4.12). Catalysed by dCMP deaminase: VEJY3_17676.
- dUTP <=> UTP. UTP + Formate <=> dUTP + CO2 + H2O (R11635, EC 1.1.98.6). Catalysed by ribonucleoside-triphosphate reductase (formate): VEJY3_19696.
- CTP <=> dCTP. CTP + Formate <=> dCTP + CO2 + H2O (R11636, EC 1.1.98.6). Catalysed by ribonucleoside-triphosphate reductase (formate): VEJY3_19696.
- Glutaconyl-1-CoA <=> Crotonoyl-CoA. Glutaconyl-1-CoA <=> Crotonoyl-CoA + CO2 (R03028, EC 1.3.8.6, 7.2.4.5). Catalysed by carboxybiotin decarboxylase: VEJY3_13125, VEJY3_17131.
- D-Lysine <=> 6-Amino-2-oxohexanoate. D-Lysine + 2-Oxo acid <=> 6-Amino-2-oxohexanoate + D-Amino acid (R02851, EC 2.6.1.21). Catalysed by D-alanine transaminase: VEJY3_22341.
- L-Serine <=> D-Serine (R00589, EC 5.1.1.10). Catalysed by amino-acid racemase: VEJY3_08390.
- D-Serine <=> Pyruvate. D-Serine <=> Pyruvate + Ammonia (R00221, EC 4.3.1.18). Catalysed by D-serine dehydratase: VEJY3_06025.
- L-Serine <=> Dehydroalanine. L-Serine <=> Dehydroalanine + H2O (R00590, EC 4.3.1.17). Catalysed by L-serine dehydratase: VEJY3_09985, VEJY3_16616, VEJY3_21511, VEJY3_22786.
- L-Serine <=> 5,10-Methylenetetrahydromethanopterin. L-Serine + 5,6,7,8-Tetrahydromethanopterin <=> 5,10-Methylenetetrahydromethanopterin + Glycine + H2O (R09099, EC 2.1.2.1). Catalysed by glycine hydroxymethyltransferase: glyA, VEJY3_20206, VEJY3_21541.
- Chitin <=> N-Acetyl-D-glucosamine. Chitin + H2O <=> N-Acetyl-D-glucosamine + Chitin (R01206, EC 3.2.1.14). Catalysed by chitinase: VEJY3_15956.
- Chitin <=> Chitobiose. Chitin + H2O <=> Chitobiose + Chitin (R02334, EC 3.2.1.14). Catalysed by chitinase: VEJY3_15956.
- Chitobiose <=> N-Acetyl-D-glucosamine. Chitobiose + H2O <=> 2 N-Acetyl-D-glucosamine (R00022, EC 3.2.1.52). Catalysed by beta-N-acetylhexosaminidase: VEJY3_02465; hexosaminidase: VEJY3_08535, VEJY3_12850.
- Chitobiose <=> N-Acetyl-alpha-D-glucosamine 1-phosphate. Chitobiose + Orthophosphate <=> N-Acetyl-D-glucosamine + N-Acetyl-alpha-D-glucosamine 1-phosphate (R09942, EC 2.4.1.280). Catalysed by N,N'-diacetylchitobiose phosphorylase: VEJY3_12855.
- Uroporphyrinogen I <=> Coproporphyrinogen I. Uroporphyrinogen I <=> Coproporphyrinogen I + 4 CO2 (R04972, EC 4.1.1.37). Catalysed by uroporphyrinogen decarboxylase: hemE.
- Heme <=> Heme O. Heme + H2O + trans,trans-Farnesyl diphosphate <=> Heme O + Diphosphate (R07411, EC 2.5.1.141). Catalysed by heme o synthase: VEJY3_20561, VEJY3_21926.
- Heme O <=> Heme A. Heme O + H2O + 2 Acceptor <=> Heme A + 2 Reduced acceptor (R07412, EC 1.17.99.9). Catalysed by heme a synthase: VEJY3_21931.
- Hydroxyproline <=> L-1-Pyrroline-3-hydroxy-5-carboxylate. Hydroxyproline + NAD+ <=> L-1-Pyrroline-3-hydroxy-5-carboxylate + NADH + H+ (R03291, EC 1.5.1.2). Catalysed by pyrroline-5-carboxylate reductase: VEJY3_13460.
- Hydroxyproline <=> L-1-Pyrroline-3-hydroxy-5-carboxylate. Hydroxyproline + NADP+ <=> L-1-Pyrroline-3-hydroxy-5-carboxylate + NADPH + H+ (R03293, EC 1.5.1.2). Catalysed by pyrroline-5-carboxylate reductase: VEJY3_13460.
- alpha-D-Ribose 1-phosphate <=> D-Ribose 5-phosphate (R01057, EC 5.4.2.2, 5.4.2.7). Catalysed by phosphoglucomutase: VEJY3_03815; phosphopentomutase: VEJY3_12590.
- UMP <=> UTP. UTP + H2O <=> UMP + Diphosphate (R00662, EC 3.6.1.9, 3.6.1.-). Catalysed by nucleoside triphosphate diphosphatase: mazG; nucleoside triphosphate pyrophosphatase: VEJY3_13780; UTP pyrophosphatase: VEJY3_06405.
- UMP <=> Uridine. UMP + H2O <=> Uridine + Orthophosphate (R00963, EC 3.1.3.5, 3.1.3.-). Catalysed by 5'-nucleotidase: VEJY3_20006; 5'/3'-nucleotidase: surE, VEJY3_20526; pyrimidine 5'-nucleotidase: VEJY3_16506; 5'-nucleotidase / UDP-sugar diphosphatase: ushA, VEJY3_05835.
- UMP <=> Uracil. UMP + Diphosphate <=> Uracil + 5-Phospho-alpha-D-ribose 1-diphosphate (R00966, EC 2.4.2.9). Catalysed by uracil phosphoribosyltransferase: upp (VEJY3_11905).
- UMP <=> Uridine. UTP + Uridine <=> UDP + UMP (R00967). Catalysed by uridine kinase: VEJY3_10750.
- UMP <=> Uridine. GTP + Uridine <=> GDP + UMP (R00968, EC 2.7.1.48). Catalysed by uridine kinase: VEJY3_10750.
- UMP <=> Uridine. ITP + Uridine <=> IDP + UMP (R00970). Catalysed by uridine kinase: VEJY3_10750.
- UMP <=> Uridine. dGTP + Uridine <=> dGDP + UMP (R01880). Catalysed by uridine kinase: VEJY3_10750.
- UMP <=> Uridine. dTTP + Uridine <=> dTDP + UMP (R02097). Catalysed by uridine kinase: VEJY3_10750.
- UMP <=> Uridine. dCTP + Uridine <=> dCDP + UMP (R02327). Catalysed by uridine kinase: VEJY3_10750.
- UMP <=> Uridine. dUTP + Uridine <=> dUDP + UMP (R02332). Catalysed by uridine kinase: VEJY3_10750.
- UMP <=> Uracil. UMP + H2O <=> Uracil + D-Ribose 5-phosphate (R12955, EC 3.2.2.10). Catalysed by pyrimidine/purine-5'-nucleotide nucleosidase: VEJY3_03215.
- Riboflavin <=> FMN. FMN + H2O <=> Riboflavin + Orthophosphate (R00548, EC 3.1.3.102). Catalysed by FMN hydrolase / 5-amino-6-(5-phospho-D-ribitylamino)uracil phosphatase: VEJY3_15035.
- Thiamin diphosphate <=> Thiamin monophosphate. Thiamin diphosphate + H2O <=> Thiamin monophosphate + Orthophosphate (R00615, EC 3.6.1.-). Catalysed by ribosome biogenesis GTPase / thiamine phosphate phosphatase: VEJY3_14390, VEJY3_23741.
- Thiamin diphosphate <=> Thiamin triphosphate. Thiamin diphosphate + ADP <=> Thiamin triphosphate + AMP (R11319, EC 2.7.4.3). Catalysed by adenylate kinase: adk.
- Inositol 1-phosphate <=> myo-Inositol. Inositol 1-phosphate + H2O <=> myo-Inositol + Orthophosphate (R01185, EC 3.1.3.25). Catalysed by myo-inositol-1(or 4)-monophosphatase: VEJY3_02710.
- myo-Inositol <=> 2,4,6/3,5-Pentahydroxycyclohexanone. myo-Inositol + NAD+ <=> 2,4,6/3,5-Pentahydroxycyclohexanone + NADH + H+ (R01183, EC 1.1.1.18). Catalysed by myo-inositol 2-dehydrogenase / D-chiro-inositol 1-dehydrogenase: VEJY3_08590, VEJY3_08675, VEJY3_21336.
- 2,4,6/3,5-Pentahydroxycyclohexanone <=> 3D-3,5/4-Trihydroxycyclohexane-1,2-dione. 2,4,6/3,5-Pentahydroxycyclohexanone <=> 3D-3,5/4-Trihydroxycyclohexane-1,2-dione + H2O (R02782, EC 4.2.1.44). Catalysed by inosose dehydratase: VEJY3_08680, VEJY3_21341.
- 3D-3,5/4-Trihydroxycyclohexane-1,2-dione <=> 5-Deoxy-D-glucuronate. 3D-3,5/4-Trihydroxycyclohexane-1,2-dione + H2O <=> 5-Deoxy-D-glucuronate (R08603, EC 3.7.1.22). Catalysed by 3D-(3,5/4)-trihydroxycyclohexane-1,2-dione acylhydrolase (decyclizing): VEJY3_08625.
- 5-Deoxy-D-glucuronate <=> 2-Deoxy-5-keto-D-gluconic acid (R08503, EC 5.3.1.30). Catalysed by 5-deoxy-glucuronate isomerase: VEJY3_08585.
- Triacylated phosphatidyl-myo-inositol monomannoside <=> Triacylated phosphatidyl-myo-inositol dimannoside. GDP-D-mannose + Triacylated phosphatidyl-myo-inositol monomannoside <=> GDP + Triacylated phosphatidyl-myo-inositol dimannoside (R12041, EC 2.4.1.346). Catalysed by phosphatidyl-myo-inositol dimannoside synthase: VEJY3_01120.
- Phosphatidyl-myo-inositol monomannoside <=> Phosphatidyl-myo-inositol dimannoside. GDP-D-mannose + Phosphatidyl-myo-inositol monomannoside <=> GDP + Phosphatidyl-myo-inositol dimannoside (R12040, EC 2.4.1.346). Catalysed by phosphatidyl-myo-inositol dimannoside synthase: VEJY3_01120.
- Menaquinone <=> Menaquinol. Menaquinone + H+ + NADH <=> Menaquinol + NAD+ (R02964, EC 1.6.5.2). Catalysed by NAD(P)H dehydrogenase (quinone): VEJY3_11885; NAD(P)H dehydrogenase (quinone): VEJY3_19406.
- 3,4-Dihydroxybenzoate <=> 4-Carboxy-2-hydroxymuconate semialdehyde. 3,4-Dihydroxybenzoate + Oxygen <=> 4-Carboxy-2-hydroxymuconate semialdehyde (R01632, EC 1.13.11.8). Catalysed by protocatechuate 4,5-dioxygenase, alpha chain: VEJY3_18111; protocatechuate 4,5-dioxygenase, beta chain: VEJY3_18116.
- 4-Hydroxybenzoate <=> 3,4-Dihydroxybenzoate. 4-Hydroxybenzoate + Oxygen + NADPH + H+ <=> 3,4-Dihydroxybenzoate + NADP+ + H2O (R01298, EC 1.14.13.2). Catalysed by p-hydroxybenzoate 3-monooxygenase: VEJY3_18136.
- 2-Polyprenyl-6-methoxyphenol <=> 2-Polyprenyl-6-methoxy-1,4-benzoquinone. 2-Polyprenyl-6-methoxyphenol + Oxygen <=> 2-Polyprenyl-6-methoxy-1,4-benzoquinone + H2O (R08773, EC 1.14.13.-). Catalysed by 2-octaprenyl-6-methoxyphenol hydroxylase: VEJY3_13330.
- 2-Polyprenyl-6-methoxy-1,4-benzoquinone <=> 2-Polyprenyl-3-methyl-6-methoxy-1,4-benzoquinone. 2-Polyprenyl-6-methoxy-1,4-benzoquinone + S-Adenosyl-L-methionine <=> 2-Polyprenyl-3-methyl-6-methoxy-1,4-benzoquinone + S-Adenosyl-L-homocysteine (R08774). Catalysed by demethylmenaquinone methyltransferase / 2-methoxy-6-polyprenyl-1,4-benzoquinol methylase: ubiE.
- 2-Polyprenyl-3-methyl-6-methoxy-1,4-benzoquinone <=> 2-Polyprenyl-3-methyl-5-hydroxy-6-methoxy-1,4-benzoquinone. 2-Polyprenyl-3-methyl-6-methoxy-1,4-benzoquinone + Reduced acceptor + Oxygen <=> 2-Polyprenyl-3-methyl-5-hydroxy-6-methoxy-1,4-benzoquinone + Acceptor + H2O (R08775, EC 1.14.13.-). Catalysed by 3-demethoxyubiquinol 3-hydroxylase: VEJY3_03380.
- Links Ubiquinol and Ubiquinone. 2 Ubiquinol + Oxygen + 4 H+ <=> 2 Ubiquinone + 2 H2O + 4 H+ (R11325, EC 7.1.1.7). Catalysed by cytochrome bd ubiquinol oxidase subunit I: VEJY3_04895; cytochrome bd ubiquinol oxidase subunit II: VEJY3_04900.
- Links Ubiquinol and Ubiquinone. 2 Ubiquinol + Oxygen + 8 H+ <=> 2 Ubiquinone + 2 H2O + 8 H+ (R11335, EC 7.1.1.3). Catalysed by cytochrome o ubiquinol oxidase subunit II: VEJY3_20581; cytochrome o ubiquinol oxidase subunit I: VEJY3_20576.
- L-Aspartate 4-semialdehyde <=> Carboxynorspermidine. 1,3-Diaminopropane + L-Aspartate 4-semialdehyde + NADPH + H+ <=> Carboxynorspermidine + H2O + NADP+ (R09080, EC 1.5.1.43). Catalysed by carboxynorspermidine synthase: VEJY3_10185.
- Carboxynorspermidine <=> Norspermidine. Carboxynorspermidine <=> Norspermidine + CO2 (R09082, EC 4.1.1.96). Catalysed by carboxynorspermidine decarboxylase: VEJY3_10180.
- meso-2,6-Diaminoheptanedioate <=> UDP-N-acetylmuramoyl-L-alanyl-gamma-D-glutamyl-meso-2,6-diaminopimelate. ATP + UDP-N-acetylmuramoyl-L-alanyl-D-glutamate + meso-2,6-Diaminoheptanedioate <=> ADP + Orthophosphate + UDP-N-acetylmuramoyl-L-alanyl-gamma-D-glutamyl-meso-2,6-diaminopimelate (R02788, EC 6.3.2.13). Catalysed by UDP-N-acetylmuramoyl-L-alanyl-D-glutamate--2,6-diaminopimelate ligase: murE (VEJY3_02055).
- UDP-N-acetylmuramoyl-L-alanyl-gamma-D-glutamyl-meso-2,6-diaminopimelate <=> UDP-N-acetylmuramoyl-L-alanyl-D-glutamyl-6-carboxy-L-lysyl-D-alanyl-D-alanine. ATP + UDP-N-acetylmuramoyl-L-alanyl-gamma-D-glutamyl-meso-2,6-diaminopimelate + D-Alanyl-D-alanine <=> ADP + Orthophosphate + UDP-N-acetylmuramoyl-L-alanyl-D-glutamyl-6-carboxy-L-lysyl-D-alanyl-D-alanine (R04617, EC 6.3.2.10). Catalysed by UDP-N-acetylmuramoyl-tripeptide--D-alanyl-D-alanine ligase: VEJY3_02060.
- UDP-N-acetylmuramoyl-L-alanyl-D-glutamyl-6-carboxy-L-lysyl-D-alanyl-D-alanine <=> Undecaprenyl-diphospho-N-acetylmuramoyl-L-alanyl-D-glutamyl-meso-2,6-diaminopimeloyl-D-alanyl-D-alanine. UDP-N-acetylmuramoyl-L-alanyl-D-glutamyl-6-carboxy-L-lysyl-D-alanyl-D-alanine + di-trans,poly-cis-Undecaprenyl phosphate <=> UMP + Undecaprenyl-diphospho-N-acetylmuramoyl-L-alanyl-D-glutamyl-meso-2,6-diaminopimeloyl-D-alanyl-D-alanine (R05630, EC 2.7.8.13). Catalysed by phospho-N-acetylmuramoyl-pentapeptide-transferase: mraY (VEJY3_02065).
- Undecaprenyl-diphospho-N-acetylmuramoyl-L-alanyl-D-glutamyl-meso-2,6-diaminopimeloyl-D-alanyl-D-alanine <=> Undecaprenyl-diphospho-N-acetylmuramoyl-(N-acetylglucosamine)-L-alanyl-D-glutamyl-meso-2,6-diaminopimeloyl-D-alanyl-D-alanine. Undecaprenyl-diphospho-N-acetylmuramoyl-L-alanyl-D-glutamyl-meso-2,6-diaminopimeloyl-D-alanyl-D-alanine + UDP-N-acetyl-alpha-D-glucosamine <=> Undecaprenyl-diphospho-N-acetylmuramoyl-(N-acetylglucosamine)-L-alanyl-D-glutamyl-meso-2,6-diaminopimeloyl-D-alanyl-D-alanine + UDP (R05032, EC 2.4.1.227). Catalysed by UDP-N-acetylglucosamine--N-acetylmuramyl-(pentapeptide) pyrophosphoryl-undecaprenol N-acetylglucosamine transferase: murG (VEJY3_02080).
- UDP-glucose <=> D-Glucose 1-phosphate. UDP-glucose + H2O <=> UMP + D-Glucose 1-phosphate (R00287, EC 3.6.1.9). Catalysed by nucleoside triphosphate diphosphatase: mazG.
- Sucrose <=> D-Glucose + D-Fructose. Sucrose + H2O <=> D-Fructose + D-Glucose (R00801, EC 3.2.1.20, 3.2.1.26). Catalysed by alpha-glucosidase: VEJY3_10800; beta-fructofuranosidase: VEJY3_06215.
- D-Glucose <=> Sucrose. D-Glucose + Levan <=> Sucrose + Levan (R05140, EC 2.4.1.10). Catalysed by levansucrase: VEJY3_24001.
- alpha,alpha'-Trehalose 6-phosphate <=> D-Glucose. H2O + alpha,alpha'-Trehalose 6-phosphate <=> D-Glucose + D-Glucose 6-phosphate (R00837, EC 3.2.1.122, 3.2.1.93). Catalysed by trehalose-6-phosphate hydrolase: VEJY3_03275; maltose-6'-phosphate glucosidase: VEJY3_17016.
- Cellobiose <=> D-Glucose. Cellobiose + H2O <=> 2 D-Glucose (R00306, EC 3.2.1.21). Catalysed by beta-glucosidase: VEJY3_18651, VEJY3_22251.
- Cellodextrin <=> Cellobiose. Cellodextrin + (n-2) H2O <=> (n-2) D-Glucose + Cellobiose (R02887, EC 3.2.1.21). Catalysed by beta-glucosidase: VEJY3_18651, VEJY3_22251.
- beta-D-Glucoside <=> D-Glucose. beta-D-Glucoside + H2O <=> D-Glucose + ROH (R03527, EC 3.2.1.21). Catalysed by beta-glucosidase: VEJY3_18651, VEJY3_22251.
- D-Glucuronolactone <=> D-Glucarate. D-Glucuronolactone + NAD+ + 2 H2O <=> D-Glucarate + NADH + H+ (R02957, EC 1.2.1.3). Catalysed by aldehyde dehydrogenase (NAD+): VEJY3_09310, VEJY3_23211.
- L-Xylulose <=> L-Xylulose 1-phosphate. ATP + L-Xylulose <=> ADP + L-Xylulose 1-phosphate (R01902, EC 2.7.1.5). Catalysed by rhamnulokinase: rhaB (VEJY3_02915).
- L-Xylulose 1-phosphate <=> Glycolaldehyde. L-Xylulose 1-phosphate <=> Glycerone phosphate + Glycolaldehyde (R01785, EC 4.1.2.19). Catalysed by rhamnulose-1-phosphate aldolase: VEJY3_02905.
- L-Arabinose <=> L-Ribulose (R01761, EC 5.3.1.4). Catalysed by L-arabinose isomerase: VEJY3_24146.
- O-Succinyl-L-homoserine <=> 2-Oxobutanoate. O-Succinyl-L-homoserine + H2O <=> 2-Oxobutanoate + Succinate + Ammonia (R00999, EC 2.5.1.48). Catalysed by cystathionine gamma-synthase: VEJY3_14135.
- O-Succinyl-L-homoserine <=> L-Homocysteine. O-Succinyl-L-homoserine + Hydrogen sulfide <=> L-Homocysteine + Succinate (R01288, EC 2.5.1.48). Catalysed by cystathionine gamma-synthase: VEJY3_14135.
- Toluate <=> cis-1,2-Dihydroxy-4-methylcyclohexa-3,5-diene-1-carboxylate. Toluate + Oxygen + NADPH + H+ <=> cis-1,2-Dihydroxy-4-methylcyclohexa-3,5-diene-1-carboxylate + NADP+ (R05291, EC 1.14.12.-). Catalysed by benzoate/toluate 1,2-dioxygenase subunit alpha: VEJY3_17911; benzoate/toluate 1,2-dioxygenase subunit beta: VEJY3_17916; benzoate/toluate 1,2-dioxygenase reductase component: VEJY3_17921.
- cis-1,2-Dihydroxy-4-methylcyclohexa-3,5-diene-1-carboxylate <=> 4-Methylcatechol. cis-1,2-Dihydroxy-4-methylcyclohexa-3,5-diene-1-carboxylate + NADP+ <=> 4-Methylcatechol + CO2 + NADPH + H+ (R05293, EC 1.3.1.67). Catalysed by dihydroxycyclohexadiene carboxylate dehydrogenase: benD.
- Indole-3-acetaldehyde <=> Indole-3-acetate. Indole-3-acetaldehyde + NAD+ + H2O <=> Indole-3-acetate + NADH + H+ (R02678, EC 1.2.1.3). Catalysed by aldehyde dehydrogenase (NAD+): VEJY3_09310, VEJY3_23211.
- (Indol-3-yl)acetamide <=> Indole-3-acetate. (Indol-3-yl)acetamide + H2O <=> Indole-3-acetate + Ammonia (R03096, EC 3.5.1.4). Catalysed by amidase: VEJY3_06745.
- 3-Indoleacetonitrile <=> Indole-3-acetate. 3-Indoleacetonitrile + 2 H2O <=> Indole-3-acetate + Ammonia (R03093, EC 3.5.5.1). Catalysed by nitrilase: VEJY3_18251.
- 3-Hydroxyanthranilate <=> Cinnavalininate. 2 3-Hydroxyanthranilate + 4 Oxygen <=> Cinnavalininate + 2 Superoxide + 2 Hydrogen peroxide + 2 H+ (R02670, EC 1.11.1.21). Catalysed by catalase-peroxidase: VEJY3_19231, VEJY3_20516, VEJY3_24006.
- Nicotinate D-ribonucleotide <=> Nicotinate. Nicotinate D-ribonucleotide + Diphosphate + ADP + Orthophosphate <=> Nicotinate + 5-Phospho-alpha-D-ribose 1-diphosphate + ATP + H2O + H+ (R01724, EC 6.3.4.21). Catalysed by nicotinate phosphoribosyltransferase: VEJY3_16746.
- Nicotinate <=> Nicotinamide. Nicotinamide + H2O <=> Nicotinate + Ammonia (R01268, EC 3.5.1.19). Catalysed by nicotinamidase/pyrazinamidase: VEJY3_16736.
- Nicotinate D-ribonucleotide <=> Deamino-NAD+. Deamino-NAD+ + H2O <=> AMP + Nicotinate D-ribonucleotide (R03004, EC 3.6.1.22, 3.6.1.9). Catalysed by NAD+ diphosphatase: nudC (VEJY3_14750); nucleoside triphosphate diphosphatase: mazG.
- Nicotinate D-ribonucleotide <=> Nicotinate D-ribonucleoside. Nicotinate D-ribonucleotide + H2O <=> Nicotinate D-ribonucleoside + Orthophosphate (R03346, EC 3.1.3.5). Catalysed by 5'-nucleotidase: VEJY3_20006; 5'/3'-nucleotidase: surE, VEJY3_20526; 5'-nucleotidase / UDP-sugar diphosphatase: ushA, VEJY3_05835.
- Nicotinate D-ribonucleoside <=> Nicotinate. Nicotinate D-ribonucleoside + Orthophosphate <=> Nicotinate + alpha-D-Ribose 1-phosphate + H+ (R02295, EC 2.4.2.1). Catalysed by purine-nucleoside phosphorylase: deoD, VEJY3_23376.
- NAD+ <=> NADP+. ATP + NAD+ <=> ADP + NADP+ (R00104, EC 2.7.1.23). Catalysed by NAD+ kinase: ppnK (VEJY3_02985).
- NAD+ <=> NADP+. NADPH + NAD+ <=> NADP+ + NADH (R00112, EC 1.6.1.1). Catalysed by NAD(P) transhydrogenase: VEJY3_14870.
- NAD+ <=> Nicotinamide. NAD+ + Histone N6-acetyl-L-lysine + H2O <=> Nicotinamide + Histone-L-lysine + O-Acetyl-ADP-ribose + H+ (R10633, EC 2.3.1.286). Catalysed by NAD-dependent protein deacetylase/lipoamidase: VEJY3_07280.
- NAD+ <=> Nicotinamide. NAD+ + Protein N6-acetyl-L-lysine + H2O <=> Nicotinamide + Protein lysine + O-Acetyl-ADP-ribose + H+ (R10634, EC 2.3.1.286). Catalysed by NAD-dependent protein deacetylase/lipoamidase: VEJY3_07280.
- NAD+ <=> NADP+. NADPH + NAD+ + H+ <=> NADP+ + NADH + H+ (R13176, EC 7.1.1.1). Catalysed by proton-translocating NAD(P)+ transhydrogenase subunit alpha: pntA (VEJY3_19776); proton-translocating NAD(P)+ transhydrogenase subunit beta: pntB (VEJY3_19781).
- dGDP <=> dGTP. dGTP + Pyruvate <=> dGDP + Phosphoenolpyruvate (R01858, EC 2.7.1.40). Catalysed by pyruvate kinase: VEJY3_01730, VEJY3_10600.
- dGDP <=> dGMP. ATP + dGMP <=> ADP + dGDP (R02090, EC 2.7.4.8). Catalysed by guanylate kinase: gmk.
- dCDP <=> dCMP. ATP + dCMP <=> ADP + dCDP (R01665, EC 2.7.4.25). Catalysed by CMP/dCMP kinase: cmk.
- Links Enzyme N6-(lipoyl)lysine + 4-Methyl-2-oxopentanoate and [Dihydrolipoyllysine-residue (2-methylpropanoyl)transferase] S-(3-methylbutanoyl)dihydrolipoyllysine. 4-Methyl-2-oxopentanoate + Enzyme N6-(lipoyl)lysine <=> [Dihydrolipoyllysine-residue (2-methylpropanoyl)transferase] S-(3-methylbutanoyl)dihydrolipoyllysine + CO2 (R01702, EC 1.2.4.4). Catalysed by 2-oxoisovalerate dehydrogenase E1 component subunit alpha: VEJY3_20326; 2-oxoisovalerate dehydrogenase E1 component subunit beta: VEJY3_20331; 2-oxoisovalerate dehydrogenase E1 component: VEJY3_20381.
- L-Alanine <=> Pyruvate. L-Alanine + NAD+ + H2O <=> Pyruvate + Ammonia + NADH + H+ (R00396, EC 1.4.1.1). Catalysed by alanine dehydrogenase: VEJY3_05405.
- L-Alanine <=> D-Alanine (R00401, EC 5.1.1.1). Catalysed by alanine racemase: alr (VEJY3_13990), VEJY3_22326.
- (1R,6S)-1,6-Dihydroxycyclohexa-2,4-diene-1-carboxylate <=> Benzoate. Benzoate + NADPH + H+ + Oxygen <=> (1R,6S)-1,6-Dihydroxycyclohexa-2,4-diene-1-carboxylate + NADP+ (R05622, EC 1.14.12.10). Catalysed by benzoate/toluate 1,2-dioxygenase subunit alpha: VEJY3_17911; benzoate/toluate 1,2-dioxygenase subunit beta: VEJY3_17916; benzoate/toluate 1,2-dioxygenase reductase component: VEJY3_17921.
- Formate <=> CO2. Formate + NAD+ <=> H+ + CO2 + NADH (R00519, EC 1.17.1.9). Catalysed by formate dehydrogenase major subunit: VEJY3_07230, VEJY3_22126; formate dehydrogenase iron-sulfur subunit: VEJY3_07235; formate dehydrogenase subunit gamma: VEJY3_07240.
- Formate <=> CO2. Formate + Coenzyme F420 <=> CO2 + Reduced coenzyme F420 (R10797, EC 1.17.98.3). Catalysed by formate dehydrogenase (coenzyme F420) alpha subunit: VEJY3_20411.
- L-Citrulline <=> L-Arginine. L-Arginine + H2O <=> L-Citrulline + Ammonia (R00552, EC 3.5.3.6). Catalysed by arginine deiminase: VEJY3_13605.
- 4-Guanidinobutanamide <=> 4-Guanidinobutanoate. 4-Guanidinobutanamide + H2O <=> 4-Guanidinobutanoate + Ammonia (R03180, EC 3.5.1.4). Catalysed by amidase: VEJY3_06745.
- L-Arginine <=> D-Arginine (R00567, EC 5.1.1.10). Catalysed by amino-acid racemase: VEJY3_08390.
- 4-Guanidinobutanal <=> 4-Guanidinobutanoate. 4-Guanidinobutanal + NAD+ + H2O <=> 4-Guanidinobutanoate + NADH + H+ (R03177, EC 1.2.1.54). Catalysed by 4-guanidinobutyraldehyde dehydrogenase / NAD-dependent aldehyde dehydrogenase: VEJY3_04415.
- D-Arginine <=> 5-Guanidino-2-oxopentanoate. D-Arginine + 2-Oxo acid <=> 5-Guanidino-2-oxopentanoate + D-Amino acid (R02924, EC 2.6.1.21). Catalysed by D-alanine transaminase: VEJY3_22341.
- L-Arginine <=> Octopine. Octopine + H2O + Acceptor <=> L-Arginine + Pyruvate + Reduced acceptor (R12707). Catalysed by octopine oxidase subunit A: VEJY3_19441; octopine oxidase subunit B: VEJY3_19431.
- Indole <=> L-Tryptophan. L-Tryptophan + H2O <=> Indole + Pyruvate + Ammonia (R00673, EC 4.1.99.1). Catalysed by tryptophanase: tnaA (VEJY3_23856).
- Indole <=> L-Tryptophan. L-Serine + Indole <=> L-Tryptophan + H2O (R00674, EC 4.2.1.20). Catalysed by tryptophan synthase alpha chain: trpA; tryptophan synthase beta chain: VEJY3_10275, VEJY3_21771.
- 3-Dehydroshikimate <=> Shikimate. Shikimate + NAD+ <=> 3-Dehydroshikimate + NADH + H+ (R06847, EC 1.1.1.24). Catalysed by quinate/shikimate dehydrogenase (NAD+): VEJY3_18086.
- Pyridoxal phosphate <=> Pyridoxamine phosphate. Pyridoxamine phosphate + H2O + Oxygen <=> Pyridoxal phosphate + Ammonia + Hydrogen peroxide (R00277, EC 1.4.3.5). Catalysed by pyridoxamine 5'-phosphate oxidase: VEJY3_24311.
- Pyridoxamine phosphate <=> Pyridoxamine. ATP + Pyridoxamine <=> ADP + Pyridoxamine phosphate (R02493, EC 2.7.1.35). Catalysed by pyridoxine kinase: VEJY3_21246, VEJY3_22701, VEJY3_23751.
- D-Gluconic acid <=> 6-Phospho-D-gluconate. ATP + D-Gluconic acid <=> ADP + 6-Phospho-D-gluconate (R01737, EC 2.7.1.12). Catalysed by gluconokinase: VEJY3_00245, VEJY3_18811.
- 2-Dehydro-3-deoxy-D-gluconate <=> (4S)-4,6-Dihydroxy-2,5-dioxohexanoate. 2-Dehydro-3-deoxy-D-gluconate + NAD+ <=> (4S)-4,6-Dihydroxy-2,5-dioxohexanoate + NADH + H+ (R01542, EC 1.1.1.127). Catalysed by 2-dehydro-3-deoxy-D-gluconate 5-dehydrogenase: VEJY3_16041.
- O-Phospho-L-serine <=> L-Cysteine. O-Phospho-L-serine + Hydrogen sulfide <=> L-Cysteine + Orthophosphate (R07274, EC 2.5.1.47). Catalysed by cysteine synthase: VEJY3_03620, VEJY3_04330.
- Thiamine <=> 5-(2-Hydroxyethyl)-4-methylthiazole + 4-Amino-5-hydroxymethyl-2-methylpyrimidine. Thiamine + H2O <=> 4-Amino-5-hydroxymethyl-2-methylpyrimidine + 5-(2-Hydroxyethyl)-4-methylthiazole + H+ (R02133, EC 3.5.99.2). Catalysed by thiaminase (transcriptional activator TenA): VEJY3_16191.
- 4-Amino-5-aminomethyl-2-methylpyrimidine <=> 4-Amino-5-hydroxymethyl-2-methylpyrimidine. 4-Amino-5-aminomethyl-2-methylpyrimidine + H2O <=> 4-Amino-5-hydroxymethyl-2-methylpyrimidine + Ammonia (R09993, EC 3.5.99.2). Catalysed by thiaminase (transcriptional activator TenA): VEJY3_16191.
- Thymine <=> Thymidine. Thymidine + Orthophosphate <=> Thymine + 2-Deoxy-D-ribose 1-phosphate (R01570, EC 2.4.2.2, 2.4.2.4). Catalysed by thymidine phosphorylase: deoA (VEJY3_12595); purine/pyrimidine-nucleoside phosphorylase: VEJY3_15961.
- Thymidine <=> dTMP. ATP + Thymidine <=> ADP + dTMP (R01567, EC 2.7.1.21). Catalysed by thymidine kinase: VEJY3_05620.
- dTTP <=> dTMP. dTTP + H2O <=> dTMP + Diphosphate (R11323, EC 3.6.1.9, 3.6.1.-). Catalysed by nucleoside triphosphate diphosphatase: mazG; nucleoside triphosphate pyrophosphatase: VEJY3_13780.
- dTMP <=> Thymine. dTMP + H2O <=> Thymine + 2-Deoxy-D-ribose 1-phosphate (R12956, EC 3.2.2.10). Catalysed by pyrimidine/purine-5'-nucleotide nucleosidase: VEJY3_03215.
